One subsystem of AGORA2 Streptococcus agalactiae GB00548, a genome-scale metabolic model of Streptococcus agalactiae GB00548, version 2.01: 13 reactions and 5 genes.

- ATP + 5-Phospho-alpha-D-ribose 1-diphosphate → Diphosphate + 1-(5-Phosphoribosyl)-ATP in the cytosol. ATP phosphoribosyltransferase (EC 2.4.2.17), no gene assigned.
- H2O + 1-(5-Phosphoribosyl)-ATP → H+ + Diphosphate + 1-(5-Phosphoribosyl)-AMP in the cytosol. phosphoribosyl-ATP pyrophosphatase (EC 3.6.1.31), no gene assigned.
- H2O + 1-(5-Phosphoribosyl)-AMP → 1-(5-Phosphoribosyl)-5-[(5-phosphoribosylamino)methylideneamino]imidazole-4-carboxamide in the cytosol. phosphoribosyl-AMP cyclohydrolase (EC 3.5.4.19), no gene assigned.
- 1-(5-Phosphoribosyl)-5-[(5-phosphoribosylamino)methylideneamino]imidazole-4-carboxamide ⇌ 5-[(5-phospho-1-deoxyribulos-1-ylamino)methylideneamino]-1-(5-phosphoribosyl)imidazole-4-carboxamide in the cytosol. 1-(5-phosphoribosyl)-5-[(5-phosphoribosylamino)methylideneamino)imidazole-4-carboxamide isomerase (EC 5.3.1.16), no gene assigned.
- L-glutamine + 5-[(5-phospho-1-deoxyribulos-1-ylamino)methylideneamino]-1-(5-phosphoribosyl)imidazole-4-carboxamide → 5-Amino-1-(5-Phospho-D-ribosyl)imidazole-4-carboxamide + D-erythro-1-(Imidazol-4-yl)glycerol 3-phosphate + L-glutamate + H+ in the cytosol. Imidazole-glycerol-3-phosphate synthase (EC 2.4.2.-), no gene assigned.
- D-erythro-1-(Imidazol-4-yl)glycerol 3-phosphate → H2O + 3-(Imidazol-4-yl)-2-oxopropyl phosphate in the cytosol. imidazoleglycerol-phosphate dehydratase (EC 4.2.1.19), no gene assigned.
- 2-Oxoglutarate + L-Histidinol phosphate ⇌ L-glutamate + 3-(Imidazol-4-yl)-2-oxopropyl phosphate in the cytosol. Histidinol-phosphate aminotransferase (EC 2.6.1.9), no gene assigned.
- N-Formimidoyl-L-glutamate + H2O + H+ → Formamide + L-glutamate in the cytosol. formimidoylglutamase (EC 3.5.3.8), encoded by SAG0327_RS116435.
- H2O + L-Histidinol phosphate → L-Histidinol + phosphate in the cytosol. histidinol-phosphatase (EC 3.1.3.15), no gene assigned.
- H2O + L-Histidinol + 2 NAD+ → 3 H+ + L-histidine + 2 NADH in the cytosol. histidinol dehydrogenase (EC 1.1.1.23), no gene assigned.
- H+ + L-histidine → CO2 + Histamine in the cytosol. Histidine Decarboxylase (EC 4.1.1.22, 4.1.1.28), encoded by WP_000019267.1 or SAG0327_RS112615.
- H2O + imidazole-4-acetaldehyde + NAD+ → 2 H+ + imidazol-4-ylacetate + NADH in the cytosol. Imidazole Acetaldeyde Dehydrogenase (EC 1.2.1.3), encoded by WP_000323650.1.
- H2O + N-Formyl-L-aspartate ⇌ L-aspartate + Formate in the cytosol. N-Formyl-L-aspartate amidohydrolase, encoded by SAG0327_RS114365.

Genes: SAG0327_RS116435, WP_000019267.1, SAG0327_RS112615, WP_000323650.1, SAG0327_RS114365

Subsystem: Histidine metabolism